One subsystem of Generated by homology with MetaCyc database (JunGeng/Microbiota-D3), a genome-scale metabolic model of Lactobacillus ultunensis DSM 16047: 3 reactions and 4 genes.

1. cysteine desulfurase;L-cysteine:[protein cysteine] sulfurtransferase
   L-cysteine + -Cys- -> L-alanine + C15812  (system)
   Genes: WP_007125400.1 or WP_007126370.1
   Rhea 17458; KEGG R07460

2. tRNA-specific 2-thiouridylase, EC 2.8.1.13
   ATP + A(H2) + TusE-S-sulfanylcysteine + a tRNA uridine34 -> AMP + an oxidized electron carrier + diphosphate + H+ + TusE-L-cysteine + a 2-thiouridine in tRNA  (system)
   Genes: WP_007125402.1

3. 5-carboxymethylaminomethyluridine-tRNA synthase
   an oxidized electron carrier + glycine + GTP + (-)CH2H4folate + H2O + a 2-thiouridine in tRNA -> DIHYDROFOLATE-GLU-N + A(H2) + GDP + 2 H+ + phosphate + a 5-carboxymethylaminomethyl-2-thiouridine34 in tRNA  (system)
   Genes: WP_007125861.1

Genes: WP_007125400.1, WP_007126370.1, WP_007125402.1, WP_007125861.1

Subsystem: tRNA-uridine 2-thiolation (bacteria)